Path2Models BMID000000140558: Glutathione metabolism
Organism: Thermomicrobium roseum (strain ATCC 27502 / DSM 5159 / P-2)
13 reactions and 15 genes.
The model assigns no subsystems; reactions are grouped by the KEGG pathway of their KEGG reaction, so a group may be only a fragment of its pathway. Arrows are two-way because the pipeline did not curate directions.

1. 6-phospho-D-gluconate:NADP+ 2-oxidoreductase (decarboxylating) (MNXR2793_i), EC 1.1.1.-, 1.1.1.44
   CO(2) + D-ribulose 5-phosphate(2-) + NADPH <-> 6-phosphonatooxy-D-gluconate + NADP(+)  (intracellular)
   Genes: trd_1142 or MetaCyc_GI0S_1130_MONOMER

2. D-glucose-6-phosphate:NADP+ 1-oxidoreductase (MNXR2456_i), EC 1.1.1.49
   H(+) + 6-O-phosphono-D-glucono-1,5-lactone + NADPH <-> NADP(+) + beta-D-glucose 6-phosphate(2-)  (intracellular)
   Genes: trd_1143 or MetaCyc_GI0S_1131_MONOMER

3. Isocitrate:NADP+ oxidoreductase (decarboxylating) (MNXR31729_i), EC 1.1.1.42
   CO(2) + 2-oxoglutarate + NADPH <-> NADP(+) + isocitrate(3-)  (intracellular)
   Genes: trd_0647

4. S-adenosylmethioninamine:spermidine 3-aminopropyltransferase (MNXR4895_i), EC 2.5.1.16, 2.5.1.22
   H(+) + 5'-S-methyl-5'-thioadenosine + spermine(4+) <-> spermidine(3+) + S-adenosylmethioninaminium  (intracellular)
   Genes: trd_0218

5. S-adenosylmethioninamine:putrescine 3-aminopropyltransferase (MNXR4892_i), EC 2.5.1.16
   H(+) + spermidine(3+) + 5'-S-methyl-5'-thioadenosine <-> putrescine + S-adenosylmethioninaminium  (intracellular)
   Genes: trd_0218 or MetaCyc_GI0S_216_MONOMER

6. S-adenosylmethioninamine:cadaverine 3-aminopropyltransferase (MNXR60752_i), EC 2.5.1.16
   H(+) + 5'-S-methyl-5'-thioadenosine + aminopropylcadaverine <-> S-adenosylmethioninaminium + cadaverine  (intracellular)
   Genes: trd_0218

7. (5-Glutamyl)-peptide:amino-acid 5-glutamyltransferase (MNXR48635_i), EC 2.3.2.2
   H2O + R-S-Glutathione <-> H(+) + R-S-Cysteinylglycine + L-glutamate  (intracellular)
   Genes: trd_0604 or trd_1331

8. R04951 (MNXR15854_i), EC 3.4.11.1, 3.4.11.2, 3.4.11.23, 3.4.13.-
   H2O + R-S-Cysteinylglycine <-> S-alkyl-L-cysteine + glycine  (intracellular)
   Genes: trd_0513

9. L-cysteinylglycine dipeptidase (MNXR718_i), EC 3.4.11.1, 3.4.11.2, 3.4.11.23, 3.4.13.-, 3.4.13.18, 3.4.13.3
   H2O + L-cysteinylglycine <-> glycine + L-cysteine zwitterion  (intracellular)
   Genes: trd_0513 or MetaCyc_GI0S_511_MONOMER

10. glutathione gamma-glutamylaminopeptidase (MNXR31648_i), EC 2.3.2.2, 3.4.11.4, 3.4.19.13
   H2O + glutathione <-> L-cysteinylglycine + L-glutamate  (intracellular)
   Genes: trd_0604 or trd_1331

11. glutathione:L-amino-acid 5-glutamyltransferase (MNXR54737_i), EC 2.3.2.2
   H(+) + an L-amino acid + glutathione <-> 5-L-glutamyl amino acid + L-cysteinylglycine  (intracellular)
   Genes: trd_0604 or trd_1331 or MetaCyc_GI0S_356_MONOMER or MetaCyc_GI0S_600_MONOMER or MetaCyc_GI0S_1319_MONOMER

12. (5-L-Glutamyl)-L-amino-acid 5-glutamyltransferase (cyclizing) (MNXR54280_i), EC 2.3.2.4
   H(+) + an L-amino acid + 5-oxo-L-prolinate <-> 5-L-glutamyl amino acid  (intracellular)

13. 5-oxo-L-proline amidohydrolase (ATP-hydrolysing) (MNXR33124_i), EC 3.5.2.9
   2 H2O + ATP + 5-oxo-L-prolinate <-> H(+) + ADP + L-glutamate + phosphate  (intracellular)
   Genes: MetaCyc_GI0S_2483_MONOMER

Genes: trd_1142, MetaCyc_GI0S_1130_MONOMER, trd_1143, MetaCyc_GI0S_1131_MONOMER, trd_0218, MetaCyc_GI0S_216_MONOMER, trd_0604, trd_1331, trd_0647, MetaCyc_GI0S_356_MONOMER, MetaCyc_GI0S_600_MONOMER, MetaCyc_GI0S_1319_MONOMER, trd_0513, MetaCyc_GI0S_511_MONOMER, MetaCyc_GI0S_2483_MONOMER